One subsystem of AGORA2 Streptococcus agalactiae GB00654, a genome-scale metabolic model of Streptococcus agalactiae GB00654, version 2.01: 5 reactions and 10 genes.

1. acetolactate decarboxylase, EC 4.1.1.5
   (S)-2-Acetolactate + proton -> (R)-Acetoin + Carbon dioxide  (cytosol)
   Genes: SAG0337_RS120290 or WP_000005481.1

2. acetoin dehydrogenase complex, EC 2.3.1.190
   (R)-Acetoin + Coenzyme A + Nicotinamide adenine dinucleotide <-> Acetaldehyde + Acetyl-CoA + proton + Nicotinamide adenine dinucleotide - reduced  (cytosol)
   Genes: SAG0337_RS112060 and SAG0337_RS112055 and SAG0337_RS112070 and SAG0337_RS112065

3. R R butanediol dehydrogenase, EC 1.1.1.4
   R R 2 3 Butanediol + Nicotinamide adenine dinucleotide <-> (R)-Acetoin + proton + Nicotinamide adenine dinucleotide - reduced  (cytosol)
   Genes: SAG0337_RS120795

4. acetoacetyl-CoA reductase reversible
   Acetoacetyl-CoA + proton + Nicotinamide adenine dinucleotide phosphate - reduced -> (S)-3-hydroxybutanoyl-CoA(4-) + Nicotinamide adenine dinucleotide phosphate  (cytosol)
   Genes: (SAG0337_RS117535 or WP_000153121.1) or (SAG0337_RS117535 or WP_000153121.1)

5. succinate-semialdehyde dehydrogenase (NAD), reversible, EC 1.2.1.16, 1.2.1.24
   Water + Nicotinamide adenine dinucleotide + Succinic semialdehyde <-> 2 proton + Nicotinamide adenine dinucleotide - reduced + Succinate  (cytosol)
   Genes: SAG0337_RS116115

Subsystem: Butanoate metabolism